Pathway: Benzoate degradation - Pseudoalteromonas sp. LC2018020214
KEGG pathway pslc00362
Organism: Pseudoalteromonas sp. LC2018020214 (Prokaryotes > Bacteria > other Gammaproteobacteria > Pseudoalteromonas)
Derived from the reference map by orthology, which does not show that the pathway is active here.
Class: Metabolism > Xenobiotics biodegradation and metabolism

Reactions:
- Cyclohexane-1-carboxylate => trans-4-Hydroxycyclohexanecarboxylate. Cyclohexane-1-carboxylate + 2 Reduced ferredoxin + Oxygen + 2 H+ <=> trans-4-Hydroxycyclohexanecarboxylate + 2 Oxidized ferredoxin + H2O (R13327, EC 1.14.15.40). Catalysed by ferredoxin, 2Fe-2S: fdx (JG479_02230).
- 3-Oxoadipyl-CoA => Succinyl-CoA + Acetyl-CoA. Succinyl-CoA + Acetyl-CoA <=> CoA + 3-Oxoadipyl-CoA (R00829, EC 2.3.1.16). Catalysed by acetyl-CoA acyltransferase: fadA (JG479_00050), fadI (JG479_11295).
- 3-Hydroxypimeloyl-CoA => 3-Oxopimeloyl-CoA. 3-Hydroxypimeloyl-CoA + NAD+ <=> 3-Oxopimeloyl-CoA + NADH + H+ (R05305, EC 1.1.1.35). Catalysed by 3-hydroxyacyl-CoA dehydrogenase / enoyl-CoA hydratase / 3-hydroxybutyryl-CoA epimerase: fadJ (JG479_11290); 3-hydroxyacyl-CoA dehydrogenase / enoyl-CoA hydratase / 3-hydroxybutyryl-CoA epimerase / enoyl-CoA isomerase: fadB (JG479_00055).
- 3-Oxopimeloyl-CoA => Glutaryl-CoA. 3-Oxopimeloyl-CoA + CoA <=> Glutaryl-CoA + Acetyl-CoA (R05586, EC 2.3.1.16). Catalysed by acetyl-CoA acyltransferase: fadA, fadI.
- Crotonoyl-CoA => (S)-3-Hydroxybutanoyl-CoA. (S)-3-Hydroxybutanoyl-CoA <=> Crotonoyl-CoA + H2O (R03026, EC 4.2.1.17). Catalysed by 3-hydroxyacyl-CoA dehydrogenase / enoyl-CoA hydratase / 3-hydroxybutyryl-CoA epimerase: fadJ; 3-hydroxyacyl-CoA dehydrogenase / enoyl-CoA hydratase / 3-hydroxybutyryl-CoA epimerase / enoyl-CoA isomerase: fadB.
- Acetoacetyl-CoA => Acetyl-CoA. 2 Acetyl-CoA <=> CoA + Acetoacetyl-CoA (R00238, EC 2.3.1.16, 2.3.1.9). Catalysed by acetyl-CoA C-acetyltransferase: JG479_07610; acetyl-CoA acyltransferase: fadA, fadI.
- Glutaconyl-1-CoA => Crotonoyl-CoA. Glutaconyl-1-CoA <=> Crotonoyl-CoA + CO2 (R03028, EC 1.3.8.6, 7.2.4.5). Catalysed by carboxybiotin decarboxylase: JG479_13480.
